One subsystem of KBase model GCF_002240355.1, a genome-scale metabolic model of Prauserella marina: 37 reactions and 32 genes.
The model file names no subsystems; reactions are grouped by the subsystem or pathway that their identifiers have in BiGG, VMH, KEGG or MetaCyc, so a group may be only a fragment of its pathway.

- 4 H+ + UroporphyrinogenI <-> 4 CO2 + CoproporphyrinogenI in the cytosol. Uroporphyrinogen I carboxy-lyase (EC 4.1.1.37), encoded by BAY61_RS11380.
- S-Adenosyl-L-methionine + Precorrin 2 <-> S-Adenosyl-homocysteine + H+ + Precorrin 3A in the cytosol. S-Adenosyl-L-methionine:precorrin-4 C20-methyltransferase (EC 2.1.1.130), encoded by BAY61_RS06110.
- H2O + S-Adenosyl-L-methionine + Precorrin 5 <-> S-Adenosyl-homocysteine + Acetate + 2 H+ + Precorrin 6A in the cytosol. Precorrin 5 <=> Precorrin 6X (EC 2.1.1.152), encoded by BAY61_RS18655.
- S-Adenosyl-L-methionine + Cobalt-precorrin 4 <-> S-Adenosyl-homocysteine + H+ + Cobalt-precorrin 5 in the cytosol. cobalt-precorrin-4 methyltransferase (EC 2.1.1.133), encoded by BAY61_RS06130.
- S-Adenosyl-L-methionine + Precorrin 4 <-> S-Adenosyl-homocysteine + H+ + Precorrin 5 in the cytosol. S-adenosyl-L-methionine:precorrin-4 C11 methyltransferase (EC 2.1.1.133), encoded by BAY61_RS06130.
- S-Adenosyl-L-methionine + Precorrin 3B <-> S-Adenosyl-homocysteine + 2 H+ + Precorrin 4 in the cytosol. S-Adenosyl-L-methionine:precorrin-3B C17-methyltransferase (EC 2.1.1.131), encoded by BAY61_RS06110.
- S-Adenosyl-L-methionine + Cobalt-precorrin 3 <-> S-Adenosyl-homocysteine + Cobalt-precorrin 4 in the cytosol. precorrin-3B C17-methyltransferase (EC 2.1.1.131), encoded by BAY61_RS06110.
- 2 5-Aminolevulinate -> 2 H2O + H+ + Porphobilinogen in the cytosol. 5-aminolevulinate hydro-lyase (adding 5-aminolevulinate and cyclizing; porphobilinogen-forming) (EC 4.2.1.24), encoded by BAY61_RS02035.
- H2O + 4 Porphobilinogen -> 4 NH3 + Hydroxymethylbilane in the cytosol. porphobilinogen:(4-[2-carboxyethyl]-3-[carboxymethyl]pyrrol-2-yl)methyltransferase (hydrolysing) (EC 2.5.1.61, 4.3.1.8), encoded by BAY61_RS02020.
- Hydroxymethylbilane <-> H2O + UroporphyrinogenIII in the cytosol. Hydroxymethylbilane hydro-lyase(cyclizing) (EC 4.2.1.75), encoded by BAY61_RS02025.
- 4 H+ + UroporphyrinogenIII <-> 4 CO2 + CoproporphyrinogenIII in the cytosol. Uroporphyrinogen-III carboxy-lyase (EC 4.1.1.37), encoded by BAY61_RS11380.
- O2 + 2 H+ + CoproporphyrinogenIII <-> 2 H2O + 2 CO2 + ProtoporphyrinogenIX in the cytosol. Coproporphyrinogen:oxygen oxidoreductase(decarboxylating) (EC 1.3.3.3), encoded by BAY61_RS09110.
- 3 O2 + 2 ProtoporphyrinogenIX <-> 6 H2O + 2 Protoporphyrin in the cytosol. Protoporphyrinogen-IX:oxygen oxidoreductase (EC 1.3.3.4), encoded by BAY61_RS11385.
- Protoporphyrin + Fe2+ <-> Heme + 2 H+ in the cytosol. protoheme ferro-lyase (protoporphyrin-forming) (EC 4.99.1.1), encoded by BAY61_RS17145.
- H2O + Heme + Farnesyldiphosphate <-> PPi + H+ + hemeO in the cytosol. protoheme IX farnesyltransferase (EC 2.5.1.-), encoded by BAY61_RS19830.
- H+ + L-Threonine phosphate -> CO2 + (R)-1-Aminopropan-2-yl phosphate in the cytosol. L-threonine-O-3-phosphate carboxy-lyase (EC 4.1.1.81), encoded by BAY61_RS06155.
- ATP + (R)-1-Aminopropan-2-yl phosphate + Adenosylcobyric acid <-> ADP + Phosphate + H+ + Adenosyl cobinamide phosphate in the cytosol. adenosylcobyric acid:(R)-1-aminopropan-2-yl phosphate ligase (EC 6.3.1.10), encoded by BAY61_RS06180 and BAY61_RS04465.
- ATP + Adenosyl cobinamide <-> ADP + H+ + Adenosyl cobinamide phosphate in the cytosol. Adenosyl cobinamide kinase (EC 2.7.1.156), encoded by BAY61_RS06175.
- GTP + Adenosyl cobinamide phosphate <-> PPi + H+ + Adenosylcobinamide-GDP in the cytosol. Adenosyl cobinamide phosphate guanyltransferase (EC 2.7.7.62), encoded by BAY61_RS06175.
- alpha-Ribazole + Adenosylcobinamide-GDP <-> H+ + GMP + Calomide in the cytosol. Adenosylcobalamin 5'-phosphate synthase (EC 2.7.8.26), encoded by BAY61_RS06165.
- GTP + Adenosyl cobinamide <-> GDP + H+ + Adenosyl cobinamide phosphate in the cytosol. rxn04413 (EC 2.7.1.156), encoded by BAY61_RS06175.
- 5-Aminolevulinate <-> L-Glutamate1-semialdehyde in the cytosol. (S)-4-Amino-5-oxopentanoate 4,5-aminomutase (EC 5.4.3.8), encoded by BAY61_RS02330 and BAY61_RS02055 and BAY61_RS13160 and BAY61_RS23015.
- NADPH + H+ + L-Glutamyl-tRNA-Glu <-> NADP + L-Glutamate1-semialdehyde + tRNA-Glu in the cytosol. L-glutamate-semialdehyde: NADP+ oxidoreductase(L-glutamyl-tRNA(Glu)-forming) (EC 1.2.1.70), encoded by BAY61_RS02015.
- ATP + L-Glutamate + tRNA-Glu -> PPi + AMP + H+ + L-Glutamyl-tRNA-Glu in the cytosol. L-Glutamate:tRNA(Glu) ligase (AMP-forming) (EC 6.1.1.17, 6.1.1.24), encoded by BAY61_RS06400.
- 2 H+ + Cobalt-precorrin 8 <-> Cobyrinate in the cytosol. precorrin-8X methylmutase (EC 5.4.1.2, 5.4.99.60), encoded by BAY61_RS06105.
- FMNH2 + 2 Cob(II)yrinate diamide <-> FMN + 3 H+ + 2 Cob(I)yrinate diamide in the cytosol. cob(II)yrinic acid-a,c-diamide:FMN oxidoreductase (EC 1.16.8.1), encoded by BAY61_RS17690.
- ATP + H+ + Cob(I)yrinate diamide <-> Triphosphate + Adenosyl cobyrinate diamide in the cytosol. ATP:cob(I)yrinic acid-a,c-diamide Cobeta-adenosyltransferase (EC 2.5.1.17), encoded by BAY61_RS06145.
- ATP + H+ + Cobinamide <-> Triphosphate + Adenosyl cobinamide in the cytosol. ATP:cobinamide Cobeta-adenosyltransferase (EC 2.5.1.17), encoded by BAY61_RS06145.
- 1-Aminopropan-2-ol + Adenosylcobyric acid <-> H2O + Adenosyl cobinamide in the cytosol. adenosylcobinamide amidohydrolase (EC 3.5.1.90), encoded by BAY61_RS12270.
- ATP + 1-Aminopropan-2-ol + Adenosylcobyric acid <-> ADP + Phosphate + H+ + Adenosyl cobinamide in the cytosol. adenosylcobyric acid:(R)-1-aminopropan-2-ol ligase (ADP-forming) (EC 6.3.1.10), encoded by BAY61_RS06180 and BAY61_RS04465.
- 4 H2O + 4 ATP + 4 L-Glutamine + Adenosyl cobyrinate diamide <-> 4 ADP + 4 Phosphate + 4 L-Glutamate + 4 H+ + Adenosylcobyric acid in the cytosol. adenosylcobyric acid synthase (glutamine-hydrolysing) (EC 6.3.5.10), encoded by BAY61_RS07235.
- Nicotinate ribonucleotide + Dimethylbenzimidazole <-> H+ + Niacin + alpha-Ribazole 5'-phosphate in the cytosol. Nicotinate-nucleotide:dimethylbenzimidazole phospho-D-ribosyltransferase (EC 2.4.2.21), encoded by BAY61_RS07560 and BAY61_RS06170.
- H2O + alpha-Ribazole 5'-phosphate -> Phosphate + alpha-Ribazole in the cytosol. alpha-ribazole 5-phosphate phosphatase (EC 3.1.3.73), encoded by BAY61_RS28950.
- 2 H+ + Siroheme <-> Sirohydrochlorin + Fe2+ in the cytosol. S-Adenosyl-L-methionine:uroporphyrin-III C-methyltransferase (EC 4.99.1.4), encoded by BAY61_RS04380.
- O2 + 4 H+ + 4 Fe2+ <-> 2 H2O + 4 fe3 in the cytosol. Fe(II):oxygen oxidoreductase (EC 1.16.3.1), encoded by BAY61_RS29505.
- 3 H+ + Precorrin 8 <-> Hydrogenobyrinate in the cytosol. Precorrin 8X 11,12-methylmutase (EC 5.4.1.2, 5.4.99.61), encoded by BAY61_RS06105.
- NAD + Precorrin 2 -> NADH + 2 H+ + Sirohydrochlorin in the cytosol. S-Adenosyl-L-methionine:uroporphyrin-III C-methyltransferase (EC 1.3.1.76), no gene assigned.

Genes: BAY61_RS18655, BAY61_RS11380, BAY61_RS06130, BAY61_RS06180, BAY61_RS04465, BAY61_RS06110, BAY61_RS02020, BAY61_RS02025, BAY61_RS06145, BAY61_RS06400, BAY61_RS02035, BAY61_RS06155, BAY61_RS06175, BAY61_RS02330, BAY61_RS02055, BAY61_RS13160, BAY61_RS23015, BAY61_RS07235, BAY61_RS06105, BAY61_RS19830, BAY61_RS17690, BAY61_RS28950, BAY61_RS09110, BAY61_RS06165, BAY61_RS11385, BAY61_RS12270, BAY61_RS29505, BAY61_RS07560, BAY61_RS06170, BAY61_RS04380, BAY61_RS02015, BAY61_RS17145

Subsystem: Porphyrin and chlorophyll metabolism